# Nitrogen metabolism - Haemophilus influenzae F3031 (nontypeable)
KEGG pathway hif00910
Organism: Haemophilus influenzae F3031 (nontypeable) (Prokaryotes > Bacteria > other Gammaproteobacteria > Haemophilus)
The steps and any description are KEGG's general ones. This genome's genes are matched to them by orthology.
Class: Metabolism > Energy metabolism

[Dissimilatory nitrate reduction, nitrate => ammonia (module M00530, partly present)]
Step 1: Nitrate => Nitrite. Nitrite + Acceptor + H2O <=> Nitrate + Reduced acceptor (R00798, EC 1.7.99.-). Catalysed by nitrate reductase (cytochrome): HIBPF_02940; nitrate reductase (cytochrome), electron transfer subunit: HIBPF_02970. Alternatively: 2 Ferrocytochrome + Nitrate <=> 2 Ferricytochrome + Nitrite + H2O (R03071, EC 1.9.6.1). Catalysed by nitrate reductase (cytochrome): HIBPF_02940.
Step 2: Nitrite => Ammonia. Ammonia + 2 H2O + 6 Ferricytochrome c <=> Nitrite + 6 Ferrocytochrome c + 6 H+ (R05712, EC 1.7.2.2). Catalysed by nitrite reductase (cytochrome c-552): HIBPF_11970.

[Further reactions]
Carbamoyl phosphate => Carbamate. ATP + Carbamate <=> ADP + Carbamoyl phosphate (R01395, EC 2.7.2.2). Catalysed by carbamate kinase: HIBPF_16160.
Ammonia => L-Glutamine. ATP + L-Glutamate + Ammonia <=> ADP + Orthophosphate + L-Glutamine (R00253, EC 6.3.1.2). Catalysed by glutamine synthetase: HIBPF_14400.
L-Glutamate <=> Ammonia. L-Glutamate + NADP+ + H2O <=> 2-Oxoglutarate + Ammonia + NADPH + H+ (R00248, EC 1.4.1.4). Catalysed by glutamate dehydrogenase (NADP+): HIBPF_20200.
